One subsystem of Ruminococcus flavefaciens_17 (ewi-byte/CowmunityModel), a genome-scale metabolic model of Ruminococcus flavefaciens 17: 4 reactions and 4 genes.
The model file names no subsystems; reactions are grouped by the subsystem or pathway that their identifiers have in BiGG, VMH, KEGG or MetaCyc, so a group may be only a fragment of its pathway.

1. glycine synthase, EC 1.4.4.2, 1.8.1.4, 2.1.2.10
   NAD + Glycine + Tetrahydrofolate ⇌ NADH + CO2 + NH3 + 5-10-Methylenetetrahydrofolate  (cytosol_0)
   Genes: fig|1030842.4.peg.2248

2. 2-Phosphoglycolate phosphohydrolase, EC 3.1.3.18
   H2O + 2-Phosphoglycolate → Phosphate + Glycolate  (cytosol_0)
   Genes: fig|1030842.4.peg.2258

3. hydroxypyruvate carboxy-lyase (glycolaldehyde-forming), EC 4.1.1.40
   H+ + Hydroxypyruvate ⇌ CO2 + Glycolaldehyde  (cytosol_0)
   Genes: fig|1030842.4.peg.2418

4. Oxalate:CoA ligase (AMP-forming), EC 6.2.1.8
   ATP + CoA + Oxalate ⇌ PPi + AMP + Oxalyl-CoA  (cytosol_0)
   Genes: fig|1030842.4.peg.3125

Subsystem: Glyoxylate and dicarboxylate metabolism